Cardiolipin Biosynthesis CL(i-12:0/i-15:0/i-13:0/a-17:0)[rac] (SMP0401649)

Organism: Homo sapiens
Category: Metabolite Pathway / Metabolic

Summary:
Cardiolipin (CL) is an important component of the inner mitochondrial membrane where it constitutes about 20% of the total lipid composition. It is essential for the optimal function of numerous enzymes that are involved in mitochondrial energy metabolism (Wikipedia). Cardiolipin biosynthesis occurs mainly in the mitochondria, but there also exists an alternative synthesis route for CDP-diacylglycerol that takes place in the endoplasmic reticulum. This second route may supplement this pathway. All membrane-localized enzymes are coloured dark green in the image. First, dihydroxyacetone phosphate (or glycerone phosphate) from glycolysis is used by the cytosolic enzyme glycerol-3-phosphate dehydrogenase [NAD(+)] to synthesize sn-glycerol 3-phosphate. Second, the mitochondrial outer membrane enzyme glycerol-3-phosphate acyltransferase esterifies an acyl-group to the sn-1 position of sn-glycerol 3-phosphate to form 1-acyl-sn-glycerol 3-phosphate (lysophosphatidic acid or LPA). Third, the enzyme 1-acyl-sn-glycerol-3-phosphate acyltransferase converts LPA into phosphatidic acid (PA or 1,2-diacyl-sn-glycerol 3-phosphate) by esterifying an acyl-group to the sn-2 position of the glycerol backbone. PA is then transferred to the inner mitochondrial membrane to continue cardiolipin synthesis. Fourth, magnesium-dependent phosphatidate cytidylyltransferase catalyzes the conversion of PA into CDP-diacylglycerol. Fifth, CDP-diacylglycerol--glycerol-3-phosphate 3-phosphatidyltransferase synthesizes phosphatidylglycerophosphate (PGP). Sixth, phosphatidylglycerophosphatase and protein-tyrosine phosphatase dephosphorylates PGP to form phosphatidylglycerol (PG). Last, cardiolipin synthase catalyzes the synthesis of cardiolipin by transferring a phosphatidyl group from a second CDP-diacylglycerol to PG. It requires a divalent metal cation cofactor.

Reactions among these elements:
1. Dihydroxyacetone phosphate + NADH => Glycerol 3-phosphate + NAD; catalyst: Glycerol-3-phosphate dehydrogenase [NAD(+)], cytoplasmic (GPD1)
2. Isododecanoyl-CoA + Glycerol 3-phosphate => Coenzyme A + LysoPA(i-12:0/0:0); catalyst: Glycerol-3-phosphate acyltransferase (GPAM)
3. LysoPA(i-12:0/0:0) + Isopentadecanoyl-CoA => PA(i-12:0/i-15:0) + Coenzyme A; catalyst: 1-Acyl-sn-glycerol-3-phosphate acyltransferase epsilon (AGPAT5)
4. Cytidine triphosphate + PA(i-12:0/i-15:0) => Pyrophosphate + CDP-DG(i-12:0/i-15:0); catalyst: Phosphatidate cytidylyltransferase 2 (CDS2)
5. CDP-DG(i-12:0/i-15:0) + Glycerol 3-phosphate => PGP(i-12:0/i-15:0) + Cytidine monophosphate; catalyst: CDP-diacylglycerol--glycerol-3-phosphate 3-phosphatidyltransferase, mitochondrial (PGS1)

Proteins:
Glycerol-3-phosphate dehydrogenase [NAD(+)], cytoplasmic (GPD1, P21695); 1-Acyl-sn-glycerol-3-phosphate acyltransferase epsilon (AGPAT5, Q9NUQ2); Phosphatidate cytidylyltransferase 2 (CDS2, O95674); CDP-diacylglycerol--glycerol-3-phosphate 3-phosphatidyltransferase, mitochondrial (PGS1, Q32NB8); Phosphatidylglycerophosphatase and protein-tyrosine phosphatase 1 (PTPMT1, Q8WUK0); Cardiolipin synthase (CRLS1, Q9UJA2); Glycerol-3-phosphate acyltransferase

Genes in the diagram:
GPAM

Metabolites:
CDP-DG(i-12:0/i-15:0); CDP-DG(i-13:0/a-17:0); Coenzyme A; Cytidine monophosphate; Cytidine triphosphate; Dihydroxyacetone phosphate; Glycerol 3-phosphate; Hydrogen Ion; Isododecanoyl-CoA; Isopentadecanoyl-CoA; LysoPA(i-12:0/0:0); NAD; NADH; PA(i-12:0/i-15:0); PG(16:0/16:0); PGP(i-12:0/i-15:0); Phosphate; Pyrophosphate; Water

References:
PMID 16678169, PMID 21173190, PMID 22409430, PMID 18238778, PMID 16460752, PMID 24549054, PMID 7772607, PMID 14702039, PMID 17974005